# Sulfur cycle - Treponema brennaborense
KEGG pathway tbe01320
Organism: Treponema brennaborense (Prokaryotes > Bacteria > Spirochaetota > Treponema)
The steps and any description are KEGG's general ones. This genome's genes are matched to them by orthology.
Only part of this genome's gene assignments is listed here.
Class: Pathway map

Sulfur is one of the six most common chemical elements CHNOPS that constitute living organisms. This map shows a biogeochemical cycle of sulfur compounds and how different microorganisms are responsible for chemical transformations under different environments including atmospheric, hydrospheric and lithospheric environments. Details of chemical reactions and responsible enzymes are shown in map00920 for Sulfur metabolism. Here chemical transformations are represented by KEGG modules, including sulfur reduction from elemental sulfur to hydrogen sulfide by sulfur-reducing bacteria and archaea, sulfide oxidation from hydrogen sulfide to elemental sulfur by sulfur-oxidizing phototrophs, sulfur oxidataion from thiosulfate to sulfate by sulfur-oxidizing chemotrophs, dissimilatory sulfate reduction by sulfate-reducing bacteria and archaea, and assimilatory sulfate reduction by both prokaryotes and eukaryotes excluding animals.

## Reactions
  Hydrogen sulfide => L-Cysteine. O-Acetyl-L-serine + Hydrogen sulfide <=> L-Cysteine + Acetate (R00897, EC 2.5.1.47). Catalysed by cysteine synthase: Trebr_0504.

## Modules complete in this genome
  Cysteine biosynthesis, serine => cysteine (M00021)
